Published model iYO844: Amino acids and related molecules
Organism: an organism that the file does not name
66 reactions and 22 genes.
The model file names no subsystems; reactions are grouped by the subsystem or pathway that their identifiers have in BiGG, VMH, KEGG or MetaCyc, so a group may be only a fragment of its pathway.

1. 2,3-diketo-5-methylthiopentyl-1-phosphate enolase, EC 3.1.3.77, 5.3.2.5
   dkmpp ⇌ 2h3k5m + h  (cytoplasm)
   Genes: BG13282

2. 2-hydroxy-3-keto-5-methylthiopentenyl-1-phosphate phophatase
   2h3k5m + h2o → 12d3k5m + h + pi  (cytoplasm)
   Genes: BG13283

3. 1,2-dihydroxy-3-keto-5-methylthiopentene dioxygenase (3-methylthiopropionate)
   12d3k5m + o2 → 3mtp + co + for  (cytoplasm)
   Genes: BG13285

4. D-alanyl-aminopeptidase, EC 3.4.13.22
   alaala + h2o → 2 ala-D  (extracellular)
   Genes: BG10842

5. methylmalonate-semialdehyde dehydrogenase (acylating)
   coa + mmalsa + nad → co2 + nadh + ppcoa  (cytoplasm)
   Genes: BG11117

6. ATP:L-arginine N-phosphotransferase, EC 2.7.3.3
   arg-L + atp ⇌ adp + argp + h  (cytoplasm)

7. Tryptophanase (L-cysteine), EC 4.4.1.1, 4.4.1.28, 4.4.1.8
   cys-L + h2o → h2s + h + nh4 + pyr  (cytoplasm)
   Genes: BG12291

8. histidinol-phosphate transaminase, EC 2.6.1.9
   glu-L + imacp ⇌ akg + h + hisp  (cytoplasm)
   Genes: BG12602 or BG10292

9. gamma-glutamyltransferase, EC 3.4.19, 3.4.19.13
   gthrd + h2o → cgly + glu-L  (extracellular)
   Genes: BG11838

10. Tetrahydrodipicolinate acetyltransferase, EC 2.3.1.-, 2.3.1.89
   accoa + h2o + thdp → acamoxm + coa  (cytoplasm)
   Genes: BG13301

11. Acetyl-L,L-diaminopimelate aminotransferase
   acamoxm + glu-L → 26dapime + akg  (cytoplasm)
   Genes: BG10205

12. N6-acetyl-LL-2,6-diaminoheptanedioate amidohydrolase
   26dapime + h2o ⇌ 26dap-LL + ac  (cytoplasm)
   Genes: BG13302

13. cysteine synthase (Selenide)
   acser + seln ⇌ ac + scys-L  (cytoplasm)
   Genes: BG10136

14. 2-keto-4-methylthiobutyrate transamination
   2kmb + asp-L → met-L + oaa  (cytoplasm)
   Genes: BG13281

15. L-amino acid ligase (Gly-Met)
   atp + gly + met-L → adp + gly-met-L + h + pi  (cytoplasm)
   Genes: BG10629

16. L-amino acid ligase (Ala-Met)
   ala-L + atp + met-L → adp + ala-L-met-L + h + pi  (cytoplasm)
   Genes: BG10629

17. L-amino acid ligase (Ser-Met)
   atp + met-L + ser-L → adp + h + pi + ser-L-met-L  (cytoplasm)
   Genes: BG10629

18. L-amino acid ligase (Thr-Met)
   atp + met-L + thr-L → adp + h + pi + thr-L-met-L  (cytoplasm)
   Genes: BG10629

19. L-amino acid ligase (met-met)
   atp + 2 met-L → adp + h + met-L-met-L + pi  (cytoplasm)
   Genes: BG10629

20. L-amino acid ligase (met-phe)
   atp + met-L + phe-L → adp + h + met-L-phe-L + pi  (cytoplasm)
   Genes: BG10629

21. L-amino acid ligase (Met-Tyr)
   atp + met-L + tyr-L → adp + h + met-L-tyr-L + pi  (cytoplasm)
   Genes: BG10629

22. L-amino acid ligase (met-his)
   atp + his-L + met-L → adp + h + met-L-his-L + pi  (cytoplasm)
   Genes: BG10629

23. dihydroxy-acid dehydratase (2,3-dihydroxy-3-methylpentanoate)
   23dhmp → 2o3mpt + h2o  (cytoplasm)
   Genes: BG11532

24. isoleucine dehydrogenase, EC 1.4.1.20, 1.4.1.9
   h2o + ile-L + nad ⇌ 2o3mpt + h + nadh + nh4  (cytoplasm)
   Genes: BG11723

25. formylmethionine deformylase, EC 3.5.1.31
   fmet + h2o → for + met-L  (cytoplasm)
   Genes: BG11933

26. phosphoserine phosphatase (D-serine), EC 3.1.3.3
   h2o + pser-D → pi + ser-D  (cytoplasm)
   Genes: BG10736

27. O-succinylhomoserine lyase (methanethiol), EC 4.2.99.9
   ch4s + suchms → h + met-L + succ  (cytoplasm)
   Genes: BG13162

28. L-amino acid ligase (L-glycine-L-glycine)
   atp + 2 gly → adp + glygly + h + pi  (cytoplasm)
   Genes: BG10629

29. L-amino acid ligase (Thr-Thr)
   atp + 2 thr-L → adp + h + pi + thr-L-thr-L  (cytoplasm)
   Genes: BG10629

30. L-amino acid ligase (Ala-Val)
   ala-L + atp + val-L → adp + ala-L-val-L + h + pi  (cytoplasm)
   Genes: BG10629

31. L-amino acid ligase (Ser-Val)
   atp + ser-L + val-L → adp + h + pi + ser-L-val-L  (cytoplasm)
   Genes: BG10629

32. L-amino acid ligase (Gly-Leu)
   atp + gly + leu-L → adp + gly-leu-L + h + pi  (cytoplasm)
   Genes: BG10629

33. L-amino acid ligase (ser-leu)
   atp + leu-L + ser-L → adp + h + pi + ser-L-leu-L  (cytoplasm)
   Genes: BG10629

34. L-amino acid ligase (Ala-Leu)
   ala-L + atp + leu-L → adp + ala-L-leu-L + h + pi  (cytoplasm)
   Genes: BG10629

35. L-amino acid ligase (Thr-Leu)
   atp + leu-L + thr-L → adp + h + pi + thr-L-leu-L  (cytoplasm)
   Genes: BG10629

36. L-amino acid ligase (Ala-Ile)
   ala-L + atp + ile-L → adp + ala-L-ile-L + h + pi  (cytoplasm)
   Genes: BG10629

37. L-amino acid ligase (Ser-Ile)
   atp + ile-L + ser-L → adp + h + pi + ser-L-ile-L  (cytoplasm)
   Genes: BG10629

38. L-amino acid ligase (L-alanylglycine)
   ala-L + atp + gly → L-alagly + adp + h + pi  (cytoplasm)
   Genes: BG10629

39. L-amino acid ligase (gly-phe)
   atp + gly + phe-L → adp + gly-phe-L + h + pi  (cytoplasm)
   Genes: BG10629

40. L-amino acid ligase (Ala-phe)
   ala-L + atp + phe-L → adp + ala-L-phe-L + h + pi  (cytoplasm)
   Genes: BG10629

41. L-amino acid (ser-phe)
   atp + phe-L + ser-L → adp + h + pi + ser-L-phe-L  (cytoplasm)
   Genes: BG10629

42. L-amino acid ligase (Thr-Phe)
   atp + phe-L + thr-L → adp + h + pi + thr-L-phe-L  (cytoplasm)
   Genes: BG10629

43. L-amino acid ligase (gly-tyr)
   atp + gly + tyr-L → adp + gly-tyr-L + h + pi  (cytoplasm)
   Genes: BG10629

44. L-amino acid ligase (L-serylglycine)
   atp + gly + ser-L → L-sergly + adp + h + pi  (cytoplasm)
   Genes: BG10629

45. L-amino acid (Ala-Tyr)
   ala-L + atp + tyr-L → adp + ala-L-tyr-L + h + pi  (cytoplasm)
   Genes: BG10629

46. L-amino acid ligase (Ser-Tyr)
   atp + ser-L + tyr-L → adp + h + pi + ser-L-tyr-L  (cytoplasm)
   Genes: BG10629

47. L-amino acid ligase (ala-trp)
   ala-L + atp + trp-L → adp + ala-L-trp-L + h + pi  (cytoplasm)
   Genes: BG10629

48. L-amino acid ligase (ser-trp)
   atp + ser-L + trp-L → adp + h + pi + ser-L-trp-L  (cytoplasm)
   Genes: BG10629

49. L-amino acid ligase (gly-gln)
   atp + gln-L + gly → adp + gly-gln-L + h + pi  (cytoplasm)
   Genes: BG10629

50. L-amino acid ligase (ala-gln), EC 6.3.2.28
   ala-L + atp + gln-L → adp + ala-L-gln-L + h + pi  (cytoplasm)
   Genes: BG10629

51. L-amino acid ligase (ser-gln)
   atp + gln-L + ser-L → adp + h + pi + ser-L-gln-L  (cytoplasm)
   Genes: BG10629

52. L-amino acid ligase (thr-gln)
   atp + gln-L + thr-L → adp + h + pi + thr-L-gln-L  (cytoplasm)
   Genes: BG10629

53. L-amino acid ligase (ala-asn)
   ala-L + asn-L + atp → adp + ala-L-asn-L + h + pi  (cytoplasm)
   Genes: BG10629

54. L-amino acid ligase (thr-gly)
   atp + gly + thr-L → L-thrgly + adp + h + pi  (cytoplasm)
   Genes: BG10629

55. L-amino acid ligase (ala-his)
   ala-L + atp + his-L → adp + ala-L-his-L + h + pi  (cytoplasm)
   Genes: BG10629

56. L-amino acid ligase (ser-his)
   atp + his-L + ser-L → adp + h + pi + ser-L-his-L  (cytoplasm)
   Genes: BG10629

57. L-amino acid ligase (Ala-Ala)
   2 ala-L + atp → adp + diala-L + h + pi  (cytoplasm)
   Genes: BG10629

58. L-amino acid ligase (Ser-Ala)
   ala-L + atp + ser-L → adp + h + pi + ser-L-ala-L  (cytoplasm)
   Genes: BG10629

59. L-amino acid ligase (Ala-Ser)
   ala-L + atp + ser-L → adp + ala-L-ser-L + h + pi  (cytoplasm)
   Genes: BG10629

60. L-amino acid ligase (Ser-Ser)
   atp + 2 ser-L → adp + h + pi + ser-L-ser-L  (cytoplasm)
   Genes: BG10629

61. L-amino acid ligase (Gly-Cys)
   atp + cys-L + gly → adp + gly-cys-L + h + pi  (cytoplasm)
   Genes: BG10629

62. Spermidine acetyltransferase (spermine)
   2 accoa + sprm → 2 coa + diasprm + 2 h  (cytoplasm)
   Genes: BG10906

63. 3-hydroxyisobutyryl-CoA hydrolase, EC 3.1.2.4
   h2o + hibcoa → 3hmp + coa + 2 h  (cytoplasm)

64. 3-hydroxyisobutyrate dehydrogenase
   3hmp + nad → 2mop + h + nadh  (cytoplasm)
   Genes: BG12914

65. 5-deoxyribos-5-ylhomocysteinase, EC 4.4.1.21
   h2o + rhcys → hcys-L + rib-D  (cytoplasm)

66. sulfinoalanine decarboxylase, EC 4.1.1.15, 4.1.1.29
   Lcyst → co2 + taur  (cytoplasm)

Genes: BG13285, BG13282, BG13283, BG13302, BG10842, BG11117, BG12291, BG12602, BG10292, BG11838, BG13301, BG10205, BG13281, BG10136, BG11532, BG11933, BG12914, BG11723, BG10736, BG13162, BG10629, BG10906